KBase model GCF_000473995.1: Propanoate metabolism
Organism: Clostridium saccharobutylicum DSM 13864
5 reactions and 6 genes.
The model file names no subsystems; reactions are grouped by the subsystem or pathway that their identifiers have in BiGG, VMH, KEGG or MetaCyc, so a group may be only a fragment of its pathway.

- CoA + 2-Oxobutyrate <-> Formate + Propionyl-CoA in the cytosol. propanoyl-CoA:formate C-propanoyltransferase (EC 2.3.1.-, 2.3.1.54), encoded by pflB [CLSA_RS06110] and pflB [CLSA_RS06115] and pflB [CLSA_RS08005]. KEGG R06987.
- Phosphate + Propionyl-CoA <-> CoA + Propionyl phosphate in the cytosol. propanoyl-CoA:phosphate propanoyltransferase (EC 2.3.1.-, 2.3.1.222, 2.3.1.8), encoded by pta [CLSA_RS06770]. KEGG R00921.
- ATP + Propionate <-> ADP + Propionyl phosphate in the cytosol. ATP:propanoate phosphotransferase (EC 2.7.2.1, 2.7.2.15), encoded by CLSA_RS06775. KEGG R01353.
- Glycerone-phosphate -> Phosphate + 2-Oxopropanal in the cytosol. glycerone-phosphate phosphate-lyase (methylglyoxal-forming) (EC 4.2.3.3), encoded by mgsA [CLSA_RS00205]. KEGG R01016.
- Acetate + Acetoacetyl-CoA <-> Acetyl-CoA + Acetoacetate in the cytosol. Acetoacetyl-CoA:acetate CoA-transferase (EC 2.8.3.-, 2.8.3.8), encoded by CLSA_RS13375 and CLSA_RS11960. KEGG R01359.